One subsystem of Listeria_monocytogenes_EGD-e_SEED_model (yw595/SEED), a genome-scale metabolic model of Listeria monocytogenes EGD: 4 reactions and 1 gene.

1. D-Glycerate:NADP+ 2-oxidoreductase, EC 1.1.1.26
   NAD + Glycerate ⇌ NADH + H+ + Hydroxypyruvate  (cytosol)
   Genes: peg.78

2. D-Glycerate:NADP+ 2-oxidoreductase, EC 1.1.1.79
   NADP + Glycerate ⇌ NADPH + H+ + Hydroxypyruvate  (cytosol)
   Genes: peg.78

3. Glycolate:NAD+ oxidoreductase, EC 1.1.1.26
   NAD + Glycolate ⇌ NADH + Glyoxalate + H+  (cytosol)
   Genes: peg.78

4. Glycolate:NADP+ oxidoreductase, EC 1.1.1.79
   NADP + Glycolate ⇌ NADPH + Glyoxalate + H+  (cytosol)
   Genes: peg.78

Subsystem: Glycolate, glyoxylate interconversions